Path2Models BMID000000140660: Tryptophan metabolism
Organism: Arcobacter butzleri (strain RM4018)
10 reactions and 6 genes.
The model assigns no subsystems; reactions are grouped by the KEGG pathway of their KEGG reaction, so a group may be only a fragment of its pathway. Arrows are two-way because the pipeline did not curate directions.

1. R02670, EC 1.11.1.21, 1.11.1.6
   2 H(+) + 2 hydrogen peroxide + 2 superoxide + Cinnavalininate <-> 2 3-hydroxyanthranilate + 4 dioxygen  (intracellular)
   Genes: katG

2. 5-hydroxyindoleacetaldehyde:oxygen oxidoreductase, EC 1.2.3.1
   H(+) + (5-hydroxyindol-3-yl)acetate + hydrogen peroxide <-> (5-hydroxyindol-3-yl)acetaldehyde + H2O + dioxygen  (intracellular)
   Genes: ABU_RS01890

3. 5-Hydroxyindoleacetaldehyde:NAD+ oxidoreductase, EC 1.2.1.3
   2 H(+) + NADH(2-) + (5-hydroxyindol-3-yl)acetate <-> (5-hydroxyindol-3-yl)acetaldehyde + H2O + NAD(+)  (intracellular)
   Genes: ABU_RS01890 or MetaCyc_GHWO_377_MONOMER

4. Indole-3-acetaldehyde:NAD+ oxidoreductase, EC 1.2.1.3
   H2O + indole-3-acetaldehyde + NAD(+) <-> 2 H(+) + NADH(2-) + indole-3-acetate  (intracellular)
   Genes: ABU_RS01890 or MetaCyc_GHWO_377_MONOMER

5. Indole-3-acetamide amidohydrolase, EC 3.5.1.4
   H2O + indole-3-acetamide <-> NH4(+) + indole-3-acetate  (intracellular)
   Genes: MetaCyc_GHWO_1020_MONOMER

6. 3-Indoleacetonitrile aminohydrolase, EC 3.5.5.1
   H(+) + indole-3-acetonitrile + 2 H2O <-> H(+) + NH4(+) + indole-3-acetate  (intracellular)
   Genes: MetaCyc_GHWO_1763_MONOMER

7. L-tryptophan:oxygen 2-oxidoreductase (decarboxylating), EC 1.13.12.3
   dioxygen + L-tryptophan zwitterion <-> CO(2) + H2O + indole-3-acetamide  (intracellular)

8. Indole-3-acetamide hydro-lyase, EC 4.2.1.84
   indole-3-acetamide <-> indole-3-acetonitrile + H2O  (intracellular)

9. indole-3-ethanol:NADP+ oxidoreductase, EC 1.1.1.-, 1.1.1.191, 1.1.1.2
   H(+) + indole-3-acetaldehyde + NADPH <-> tryptophol + NADP(+)  (intracellular)
   Genes: MetaCyc_GHWO_1040_MONOMER

10. R04293
   H2O + quinolinate(2-) <-> cis,cis-2-amino-3-(3-oxoprop-1-enyl)but-2-enedioate  (intracellular)